One carbon pool by folate in Clostridium acetobutylicum ATCC 824
Subsystem of Clostridium_acetobutylicum_ATCC_824_SEED_model (MartinsMednis/ModeRator), a genome-scale metabolic model of Clostridium acetobutylicum ATCC 824. It holds 9 reactions and 6 genes.
The model file names no subsystems; reactions are grouped by the subsystem or pathway that their identifiers have in BiGG, VMH, KEGG or MetaCyc, so a group may be only a fragment of its pathway.

reaction | equation | compartment | EC | gene rule | PMID
rxn00690: Formate:tetrahydrofolate ligase (ADP-forming) | ATP + Formate + Tetrahydrofolate <-> ADP + Phosphate + 10-Formyltetrahydrofolate | cytosol | 3.5.4.9 | peg.3326 | -
rxn01211: 5,10-Methenyltetrahydrofolate 5-hydrolase(decyclizing) | H2O + 5-10-Methenyltetrahydrofolate <-> H+ + 10-Formyltetrahydrofolate | cytosol | 3.5.4.9 | (peg.2231) or (peg.3326) | -
rxn00910: 5-methyltetrahydrofolate:NADP+ oxidoreductase | NADP + 5-Methyltetrahydrofolate <-> NADPH + H+ + 5-10-Methylenetetrahydrofolate | cytosol | 1.5.1.20 | peg.461 | -
rxn00907: 5,10-methylenetetrahydrofolate:NADP+ oxidoreductase | NADP + 5-10-Methylenetetrahydrofolate <-> NADPH + 5-10-Methenyltetrahydrofolate | cytosol | 1.5.1.5 | peg.2231 | -
rxn01654: 5-Formiminotetrahydrofolate ammonia-lyase (cyclizing) | 2 H+ + 5-Formiminotetrahydrofolate <-> NH3 + 5-10-Methenyltetrahydrofolate | cytosol | 4.3.1.4 | peg.2455 | -
rxn04954: 5-methyltetrahydrofolate:NAD+ oxidoreductase | NAD + 5-Methyltetrahydrofolate <-> NADH + H+ + 5-10-Methylenetetrahydrofolate | cytosol | 1.5.1.20 | peg.461 | -
rxn00686: 5,6,7,8-Tetrahydrofolate:NADP+ oxidoreductase | NADP + Tetrahydrofolate <-> NADPH + H+ + Dihydrofolate | cytosol | 1.5.1.3 | peg.3134 | -
rxn01602: Dihydrofolate:NADP+ oxidoreductase | NADP + Dihydrofolate <-> NADPH + H+ + Folate | cytosol | 1.5.1.3 | peg.3134 | -
rxn01653: 5-Formyltetrahydrofolate cyclo-ligase (ADP-forming) | ATP + 5-Formyltetrahydrofolate -> ADP + Phosphate + 5-10-Methenyltetrahydrofolate | cytosol | 6.3.3.2 | peg.1253 | -